One subsystem of EMBL GEMs Lactobacillus plantarum WCFS1, a genome-scale metabolic model of Lactobacillus plantarum WCFS1: 10 reactions and 11 genes.
The model file names no subsystems; reactions are grouped by the subsystem or pathway that their identifiers have in BiGG, VMH, KEGG or MetaCyc, so a group may be only a fragment of its pathway.

reaction | equation | compartment | EC | gene rule | PMID
Acetyl-CoA C-acetyltransferase | 2 Acetyl-CoA <=> Acetoacetyl-CoA + Coenzyme A | cytosol | 2.3.1.9 | - | -
Acetyl-CoA carboxylase | Acetyl-CoA + ATP + Bicarbonate => ADP + H+ + Malonyl-CoA + Phosphate | cytosol | 6.4.1.2 | (YP_004888393.1 and YP_004889495.1 and YP_004889496.1 and YP_004889497.1) or (YP_004889493.1 and YP_004889495.1 and YP_004889496.1 and YP_004889497.1) | -
Malonyl-CoA-ACP transacylase | Acyl carrier protein + Malonyl-CoA <=> Coenzyme A + Malonyl-[acyl-carrier protein] | cytosol | 2.3.1.86 | YP_004889490.1 or (YP_004889455.1 and YP_004889490.1) | -
Beta-ketoacyl-ACP synthase | Acetyl-ACP + H+ + Malonyl-[acyl-carrier protein] => Acyl carrier protein + Acetoacetyl-ACP + CO2 | cytosol | 2.3.1.86 | YP_004888587.1 or YP_004889488.1 or YP_004889492.1 | -
Acetyl-CoA ACP transacylase | Acyl carrier protein + Acetyl-CoA <=> Acetyl-ACP + Coenzyme A | cytosol | 2.3.1.86 | YP_004888587.1 or YP_004889488.1 or YP_004889492.1 or (YP_004888587.1 and YP_004889489.1) | -
Beta-ketoacyl-ACP synthase (2) | Acetyl-CoA + H+ + Malonyl-[acyl-carrier protein] => Acetoacetyl-ACP + CO2 + Coenzyme A | cytosol | 2.3.1.180 | YP_004888587.1 or YP_004889488.1 or YP_004889492.1 | -
Malonyl-ACP decarboxylase | H+ + Malonyl-[acyl-carrier protein] => Acetyl-ACP + CO2 | cytosol | 4.1.1.87 | YP_004888587.1 or YP_004889488.1 or YP_004889492.1 | -
Acyl-CoA dehydrogenase (butanoyl-CoA) | Butanoyl-CoA + Flavin adenine dinucleotide oxidized <=> Crotonoyl-CoA + Flavin adenine dinucleotide reduced | cytosol | 1.3.99.3 | - | -
Acyl-CoA dehydrogenase (octadecanoyl-CoA) | Flavin adenine dinucleotide oxidized + Stearoyl-CoA (n-C18:0CoA) <=> Flavin adenine dinucleotide reduced + Trans-Octadec-2-enoyl-CoA | cytosol | - | - | -
3-cis-2-trans-enoyl-CoA isomerase | Octadecenoyl-CoA (n-C18:1CoA) <=> Trans-Octadec-2-enoyl-CoA | cytosol | 5.3.3.8 | - | -

Genes: YP_004888393.1, YP_004889495.1, YP_004889496.1, YP_004889497.1, YP_004889493.1, YP_004888587.1, YP_004889488.1, YP_004889492.1, YP_004889489.1, YP_004889490.1, YP_004889455.1

Subsystem: Membrane Lipid Metabolism